Lactobacillus jensenii 1153 (Tjmoutinho/Lactobacillus): Reactions with no subsystem (part 1 of 2)
Organism: Lactobacillus jensenii 1153
237 reactions and 155 genes.

reaction | equation | compartment | EC | gene rule | PMID
isohexadecanoyl-lipoteichoic acid synthesis (n=24), linked, unsubstituted | 24 CDPglycerol + Diglucosyl-1,2 diisohexadecanoylglycerol <=> 24 CMP + 24 H+ + Isohexadecanoyllipoteichoic acid (n=24), linked, unsubstituted | cytosol | 2.7.8.12 | 440497_._10_._peg_._338 | -
isohexadecanoyl-lipoteichoic acid synthesis (n=24), unlinked, D-alanine substituted | 24 ATP + 24 D-Alanine + Isohexadecanoyllipoteichoic acid (n=24), linked, unsubstituted => 24 PPi + 24 AMP + 48 H+ + Isohexadecanoyllipoteichoic acid (n=24), linked, D-alanine substituted | cytosol | - | 440497_._10_._peg_._860 | -
isohexadecanoyl-lipoteichoic acid synthesis (n=24), linked, glucose substituted | 24 UDP-glucose + Isohexadecanoyllipoteichoic acid (n=24), linked, unsubstituted <=> 24 UDP + Isohexadecanoyllipoteichoic acid (n=24), linked, glucose substituted | cytosol | 2.4.1.52 | 440497_._10_._peg_._334 | -
DNA replication | => DNA replication | cytosol | - | (440497_._10_._peg_._200 or 440497_._10_._peg_._901) and (440497_._10_._peg_._372 or 440497_._10_._peg_._534) and 440497_._10_._peg_._1278 and 440497_._10_._peg_._1297 and 440497_._10_._peg_._1417 and 440497_._10_._peg_._1423 and 440497_._10_._peg_._322 and 440497_._10_._peg_._4 and 440497_._10_._peg_._519 and 440497_._10_._peg_._527 and 440497_._10_._peg_._528 and 440497_._10_._peg_._566 and 440497_._10_._peg_._690 and 440497_._10_._peg_._817 and 440497_._10_._peg_._818 and 440497_._10_._peg_._946 and 440497_._10_._peg_._947 and 440497_._10_._peg_._954 | -
GramPositiveBiomass auto biomass | 41.2914 ATP + 0.00793966 NAD + 0.00793966 NADP + 0.00793966 CoA + 0.00793966 FAD + 0.00793966 Pyridoxal phosphate + 0.00793966 S-Adenosyl-L-methionine + 0.261005 L-Glutamate + 0.00793966 Heme + 0.00793966 Mn2+ + 0.409331 Glycine + 0.00793966 Zn2+ + 0.267561 L-Alanine + 0.0424026 GTP + 0.323695 L-Lysine + 0.148326 L-Aspartate + 0.00793966 GSH + 0.00793966 Sulfate + 0.193398 L-Arginine + 0.0261242 CTP + 0.261005 L-Glutamine + 0.216753 L-Serine + 0.00793966 TPP + 0.00793966 Cu2+ + 0.113498 L-Methionine + 0.0282247 UTP + 0.00793966 Ca2+ + 0.0544956 L-Tryptophan + 0.176189 L-Phenylalanine + 41.257 H+ + 0.11104 L-Tyrosine + 0.056954 L-Cysteine + 0.00793966 Tetrahydrofolate + 0.00793966 Cl- + 0.34746 L-Leucine + 0.017578 dATP + 0.00793966 Putrescine + 0.0819482 L-Histidine + 0.161028 L-Proline + 0.148326 L-Asparagine + 0.00793966 Co2+ + 0.307716 L-Valine + 0.186842 L-Threonine + 0.00793966 Calomide + 0.00793966 10-Formyltetrahydrofolate + 0.00793966 K+ + 0.00793966 Riboflavin + 0.00929967 dGTP + 0.00793966 Mg + 0.00793966 Spermidine + 0.270429 L-Isoleucine + 0.00793966 5-Methyltetrahydrofolate + 0.00929967 dCTP + 0.017578 TTP + 0.00793966 Siroheme + 0.00180606 Bactoprenyl diphosphate + 0.00793966 Fe2+ + 0.00793966 fe3 + 0.00180606 tcam + 0.00793966 ACP + 0.00793966 2-Demethylmenaquinone 8 + 0.00793966 Menaquinone 8 + 0.00858713 phosphatidylethanolamine dioctadecanoyl + 0.00858713 Phosphatidylglycerol dioctadecanoyl + 0.00793966 Ubiquinone-8 + 0.00180606 Peptidoglycan polymer (n subunits) + 0.00180606 glycerol teichoic acid (n=45), linked, unsubstituted + 0.00180606 glycerol teichoic acid (n=45), linked, D-ala substituted + 0.00180606 glycerol teichoic acid (n=45), linked, glucose substituted + 0.00858713 Diisoheptadecanoylphosphatidylethanolamine + 0.00858713 Dianteisoheptadecanoylphosphatidylethanolamine + 0.00858713 Diisoheptadecanoylphosphatidylglycerol + 0.00858713 Dianteisoheptadecanoylphosphatidylglycerol + 0.00180606 Stearoyllipoteichoic acid (n=24), linked, unsubstituted + 0.00180606 Isoheptadecanoyllipoteichoic acid (n=24), linked, unsubstituted + 0.00180606 Anteisoheptadecanoyllipoteichoic acid (n=24), linked, unsubstituted + 0.00180606 Stearoyllipoteichoic acid (n=24), linked, glucose substituted + 0.00180606 Isoheptadecanoyllipoteichoic acid (n=24), linked, glucose substituted + 0.00180606 Anteisoheptadecanoyllipoteichoic acid (n=24), linked, glucose substituted + 0.00180606 Stearoyllipoteichoic acid (n=24), linked, N-acetyl-D-glucosamine + 0.00180606 Isoheptadecanoyllipoteichoic acid (n=24), linked, N-acetyl-D-glucosamine + 0.00180606 Anteisoheptadecanoyllipoteichoic acid (n=24), linked, N-acetyl-D-glucosamine + 0.00180606 Stearoyllipoteichoic acid (n=24), linked, D-alanine substituted + 0.00180606 Isoheptadecanoyllipoteichoic acid (n=24), linked, D-alanine substituted + 0.00180606 Anteisoheptadecanoyllipoteichoic acid (n=24), linked, D-alanine substituted + 0.00858713 Stearoylcardiolipin (B. subtilis) + 0.00858713 Isoheptadecanoylcardiolipin (B. subtilis) + 0.00858713 Anteisoheptadecanoylcardiolipin (B. subtilis) + Protein biosynthesis + DNA replication + RNA transcription => 45.354 H2O + 41.257 ADP + 41.2491 Phosphate + 0.184902 PPi + 0.00793966 Dimethylbenzimidazole + 0.00793966 Cobinamide + Biomass + 0.00793966 apo-ACP + 0.00722423 Peptidoglycan polymer (n-1 subunits) | cytosol | - | - | -
Peptidoglycan subunit synthesis | Undecaprenyl-diphospho-N-acetylmuramoyl--N-acetylglucosamine-L-ala-D-glu-meso-2-6-diaminopimeloyl-D-ala-D-ala + Peptidoglycan polymer (n-1 subunits) <=> Bactoprenyl diphosphate + Peptidoglycan polymer (n subunits) | cytosol | - | 440497_._10_._peg_._219 or 440497_._10_._peg_._979 | -
Teichoic acid (unsubstituted) export | Prenol-45n teichoic acid + Peptidoglycan polymer (n-1 subunits) => H+ + Undecaprenylphosphate + glycerol teichoic acid (n=45), linked, unsubstituted | cytosol | 3.6.3.40 | - | -
Teichoic acid (glucose substituted) export | Prenol-45n teichoic acid-glucose substituted + Peptidoglycan polymer (n-1 subunits) => H+ + Undecaprenylphosphate + glycerol teichoic acid (n=45), linked, glucose substituted | cytosol | 3.6.3.40 | - | -
Teichoic acid (D-alanine substituted) export | Prenol-45n teichoic acid-alanine substituted + Peptidoglycan polymer (n-1 subunits) => H+ + Undecaprenylphosphate + glycerol teichoic acid (n=45), linked, D-ala substituted | cytosol | 3.6.3.40 | - | -
aminopeptidase | H2O + gly-asp-L <=> Glycine + L-Aspartate | cytosol | 3.4.13.18 | 440497_._10_._peg_._1137 or 440497_._10_._peg_._1265 | -
Gly-Phe aminopeptidase | H2O + Gly-Phe <=> Glycine + L-Phenylalanine | cytosol | 3.4.11.2 | 440497_._10_._peg_._1137 or 440497_._10_._peg_._1265 | -
aminopeptidase | H2O + L-alanylglycine <=> Glycine + L-Alanine | cytosol | 3.4.13.18 | 440497_._10_._peg_._1137 or 440497_._10_._peg_._1265 | -
Gly-Try aminopeptidase | H2O + Gly-Tyr <=> Glycine + L-Tyrosine | cytosol | 3.4.11.2 | 440497_._10_._peg_._1137 or 440497_._10_._peg_._1265 | -
aminopeptidase | H2O + Gly-Gln <=> Glycine + L-Glutamine | cytosol | 3.4.13.18 | 440497_._10_._peg_._1137 or 440497_._10_._peg_._1265 | -
Gly-Cys aminopeptidase | H2O + Gly-Cys <=> Glycine + L-Cysteine | cytosol | 3.4.11.2 | 440497_._10_._peg_._1137 or 440497_._10_._peg_._1265 | -
methionyl aminopeptidase | H2O + gly-glu-L <=> L-Glutamate + Glycine | cytosol | - | 440497_._10_._peg_._1137 or 440497_._10_._peg_._1265 | -
10-Formyltetrahydrofolate:L-glutamate ligase (ADP-forming) | ATP + L-Glutamate + 10-Formyltetrahydrofolate => ADP + Phosphate + H+ + 10-Formyl-THF-L-glutamate | cytosol | 6.3.2.12, 6.3.2.17 | 440497_._10_._peg_._614 and 440497_._10_._peg_._614 | -
methionyl aminopeptidase | H2O + ala-L-glu-L <=> L-Glutamate + L-Alanine | cytosol | - | 440497_._10_._peg_._1137 or 440497_._10_._peg_._1265 | -
4-Hydroxy-L-glutamate:2-oxoglutarate aminotransferase | 2-Oxoglutarate + 4-Hydroxy-L-glutamate <=> L-Glutamate + 4-Hydroxy-2-oxoglutarate | cytosol | 2.6.1.23 | 440497_._10_._peg_._1476 | -
ATP:L-glutamate 1-phosphotransferase | ATP + L-Glutamate + H+ <=> ADP + L-Glutamyl 1-phosphate | cytosol | 2.7.2.13 | 440497_._10_._peg_._1208 | -
methionyl aminopeptidase | H2O + ala-L-Thr-L <=> L-Alanine + L-Threonine | cytosol | - | 440497_._10_._peg_._1137 or 440497_._10_._peg_._1265 | -
aminopeptidase | H2O + Ala-Gln <=> L-Alanine + L-Glutamine | cytosol | 3.4.13.18 | 440497_._10_._peg_._1137 or 440497_._10_._peg_._1265 | -
aminopeptidase | H2O + ala-L-asp-L <=> L-Alanine + L-Aspartate | cytosol | 3.4.13.18 | 440497_._10_._peg_._1137 or 440497_._10_._peg_._1265 | -
aminopeptidase | H2O + Ala-His <=> L-Alanine + L-Histidine | cytosol | 3.4.13.18 | 440497_._10_._peg_._1137 or 440497_._10_._peg_._1265 | -
methionyl aminopeptidase | H2O + H+ + met-L-ala-L <=> L-Alanine + L-Methionine | cytosol | - | 440497_._10_._peg_._1137 or 440497_._10_._peg_._1265 | -
aminopeptidase | H2O + Gly-Met <=> Glycine + L-Methionine | cytosol | 3.4.13.18 | 440497_._10_._peg_._1137 or 440497_._10_._peg_._1265 | -
Gly-Leu aminopeptidase | H2O + Gly-Leu <=> Glycine + L-Leucine | cytosol | 3.4.11.2 | 440497_._10_._peg_._1137 or 440497_._10_._peg_._1265 | -
Glycodeoxycholate amidohydrolase | H2O + Glycodeoxycholate <=> Glycine + Deoxycholate | cytosol | 3.5.1.24 | 440497_._10_._peg_._323 | -
methionyl aminopeptidase | H2O + gly-asn-L <=> Glycine + L-Asparagine | cytosol | - | 440497_._10_._peg_._1137 or 440497_._10_._peg_._1265 | -
Taurodeoxycholate amidohydrolase | H2O + Taurodeoxycholate <=> Taurine + Deoxycholate | cytosol | 3.5.1.24 | 440497_._10_._peg_._323 | -
thiazole phosphate synthesis | ATP + L-Tyrosine + L-Cysteine + 1-deoxy-D-xylulose5-phosphate => H2O + CO2 + PPi + AMP + L-Alanine + 2 H+ + 4-Methyl-5--2-phosphoethyl-thiazole + 4-Hydroxy-benzylalcohol | cytosol | - | 440497_._10_._peg_._586 | -
ATP:D-ribose-5-phosphate 1-phosphotransferase | ATP + H+ + ribose-5-phosphate <=> ADP + Ribose 1,5-bisphosphate | cytosol | 2.7.1.18 | 440497_._10_._peg_._646 | -
isohexadecanoyl-phosphatidate cytidylyltransferase | CTP + 1,2-diisohexadecanoyl-sn-glycerol 3-phosphate <=> PPi + H+ + CDP-1,2-diisohexadecanoylglycerol | cytosol | 2.7.7.41 | 440497_._10_._peg_._1101 | -
isohexadecanoyl-CDPdiacylglycerol:sn-glycerol-3-phosphate 3-phosphatidyltransferase | Glycerol-3-phosphate + CDP-1,2-diisohexadecanoylglycerol <=> CMP + Diisohexadecanoylphosphatidylglycerophosphate | cytosol | 2.7.8.5 | 440497_._10_._peg_._1180 | -
rxn03463 | CMP-N-acetylneuraminate + GT1a <=> CMP + H+ + GQ1 | cytosol | 2.4.99.8 | 440497_._10_._peg_._1272 | -
ATP:nucleoside-phosphate phosphotransferase | ATP + Nucleoside phosphate <=> ADP + NDP | cytosol | 2.7.4.4 | 440497_._10_._peg_._1276 | -
CDP-diacylglycerol synthetase (n-C14:1) | CTP + 1,2-ditetradec-7-enoyl-sn-glycerol 3-phosphate <=> PPi + H+ + CDP-1,2-ditetradec-7-enoylglycerol | cytosol | 2.7.7.41 | 440497_._10_._peg_._1101 | -
Phosphatidylglycerol synthase (n-C14:1) | Glycerol-3-phosphate + CDP-1,2-ditetradec-7-enoylglycerol <=> CMP + Phosphatidylglycerophosphate ditetradec-7-enoyl | cytosol | 2.7.8.5 | 440497_._10_._peg_._1180 | -
Glycerophosphodiester phosphodiesterase (Glycerophosphoglycerol) | H2O + Glycerophosphoglycerol <=> H+ + Glycerol-3-phosphate + Glycerol | cytosol | 3.1.4.46 | 440497_._10_._peg_._263 | -
isopentadecanoyl-CDPdiacylglycerol:sn-glycerol-3-phosphate 3-phosphatidyltransferase | Glycerol-3-phosphate + CDP-1,2-diisopentadecanoylglycerol <=> CMP + Diisopentadecanoylphosphatidylglycerophosphate | cytosol | 2.7.8.5 | 440497_._10_._peg_._1180 | -
anteisopentadecanoyl-CDPdiacylglycerol:sn-glycerol-3-phosphate 3-phosphatidyltransferase | Glycerol-3-phosphate + CDP-1,2-dianteisopentadecanoylglycerol <=> CMP + Dianteisopentadecanoylphosphatidylglycerophosphate | cytosol | 2.7.8.5 | 440497_._10_._peg_._1180 | -
Phosphatidylglycerol synthase (n-C16:0) | Glycerol-3-phosphate + CDP-1,2-dihexadecanoylglycerol <=> CMP + Phosphatidylglycerophosphate dihexadecanoyl | cytosol | 2.7.8.5 | 440497_._10_._peg_._1180 | -
Phosphatidylglycerol synthase (n-C18:1) | Glycerol-3-phosphate + CDP-1,2-dioctadec-11-enoylglycerol <=> CMP + Phosphatidylglycerophosphate dioctadec-11-enoyl | cytosol | 2.7.8.5 | 440497_._10_._peg_._1180 | -
Phosphatidylglycerol synthase (n-C18:0) | Glycerol-3-phosphate + CDP-1,2-dioctadecanoylglycerol <=> CMP + Phosphatidylglycerophosphate dioctadecanoyl | cytosol | 2.7.8.5 | 440497_._10_._peg_._1180 | -
anteisoheptadecanoyl-CDPdiacylglycerol:sn-glycerol-3-phosphate 3-phosphatidyltransferase | Glycerol-3-phosphate + CDP-1,2-dianteisoheptadecanoylglycerol <=> CMP + Dianteisoheptadecanoylphosphatidylglycerophosphate | cytosol | 2.7.8.5 | 440497_._10_._peg_._1180 | -
anteisoheptadecanoyl-Phosphatidylglycerophosphate phosphohydrolase | H2O + Dianteisoheptadecanoylphosphatidylglycerophosphate => Phosphate + H+ + Dianteisoheptadecanoylphosphatidylglycerol | cytosol | 3.1.3.27 | - | -
anteisoheptadecanoyl-cardiolipin synthase | 2 Dianteisoheptadecanoylphosphatidylglycerol => Glycerol + Anteisoheptadecanoylcardiolipin (B. subtilis) | cytosol | - | - | -
Phosphatidylglycerol synthase (n-C14:0) | Glycerol-3-phosphate + CDP-1,2-ditetradecanoylglycerol <=> CMP + Phosphatidylglycerophosphate ditetradecanoyl | cytosol | 2.7.8.5 | 440497_._10_._peg_._1180 | -
isoheptadecanoyl-CDPdiacylglycerol:sn-glycerol-3-phosphate 3-phosphatidyltransferase | Glycerol-3-phosphate + CDP-1,2-diisoheptadecanoylglycerol <=> CMP + Diisoheptadecanoylphosphatidylglycerophosphate | cytosol | 2.7.8.5 | 440497_._10_._peg_._1180 | -
isoheptadecanoyl-Phosphatidylglycerophosphate phosphohydrolase | H2O + Diisoheptadecanoylphosphatidylglycerophosphate => Phosphate + H+ + Diisoheptadecanoylphosphatidylglycerol | cytosol | 3.1.3.27 | - | -
isoheptadecanoyl-cardiolipin synthase | 2 Diisoheptadecanoylphosphatidylglycerol => Glycerol + Isoheptadecanoylcardiolipin (B. subtilis) | cytosol | - | - | -
isotetradecanoyl-CDPdiacylglycerol:sn-glycerol-3-phosphate 3-phosphatidyltransferase | Glycerol-3-phosphate + CDP-1,2-diisotetradecanoylglycerol <=> CMP + Diisotetradecanoylphosphatidylglycerophosphate | cytosol | 2.7.8.5 | 440497_._10_._peg_._1180 | -
Phosphatidylglycerol synthase (n-C12:0) | Glycerol-3-phosphate + CDP-1,2-didodecanoylglycerol <=> CMP + Phosphatidylglycerophosphate didodecanoyl | cytosol | 2.7.8.5 | 440497_._10_._peg_._1180 | -
Phosphatidylglycerol synthase (n-C16:1) | Glycerol-3-phosphate + CDP-1,2-dihexadec-9-enoylglycerol <=> CMP + Phosphatidylglycerophosphate dihexadec-9-enoyl | cytosol | 2.7.8.5 | 440497_._10_._peg_._1180 | -
Lysophospholipase L2 (2-acylglycerophosphotidate, n-C18:0) | 2 H+ + Glycerol-3-phosphate + ocdca => H2O + 2-octadecanoyl-sn-glycerol 3-phosphate | cytosol | 3.1.1.5 | - | -
Phospholipase A1 (phosphatidate, n-C18:0) (periplasm) | H+ + ocdca + 2-octadecanoyl-sn-glycerol 3-phosphate => H2O + 1,2-dioctadecanoyl-sn-glycerol 3-phosphate | cytosol | 3.1.1.32 | - | -
CDP-diacylglycerol synthetase (n-C18:0) | CTP + 1,2-dioctadecanoyl-sn-glycerol 3-phosphate <=> PPi + H+ + CDP-1,2-dioctadecanoylglycerol | cytosol | 2.7.7.41 | 440497_._10_._peg_._1101 | -
Phosphatidylserine syntase (n-C18:0) | L-Serine + CDP-1,2-dioctadecanoylglycerol => CMP + 2 H+ + phosphatidylserine dioctadecanoyl | cytosol | 2.7.8.8 | - | -
Phosphatidylserine decarboxylase (n-C18:0) | 2 H+ + phosphatidylserine dioctadecanoyl => CO2 + phosphatidylethanolamine dioctadecanoyl | cytosol | 4.1.1.65 | - | -
diacylglycerol kinase (n-C18:0) | ADP + 1,2-dioctadecanoyl-sn-glycerol 3-phosphate => ATP + 1,2-Diacyl-sn-glycerol dioctadecanoyl | cytosol | 2.7.1.107 | - | -
stearoyl-UDP-glucosyltransferase (monoglucosyl) | UDP-glucose + 1,2-Diacyl-sn-glycerol dioctadecanoyl => UDP + Monoglucosyl-1,2 distearoylglycerol | cytosol | - | - | -
stearoyl-UDP-glucosyltransferase (diglucosyl) | UDP-glucose + Monoglucosyl-1,2 distearoylglycerol => UDP + Diglucosyl-1,2 distearoylglycerol | cytosol | - | - | -
stearoyl-lipoteichoic acid synthesis (n=24), linked, unsubstituted | 24 CDPglycerol + Diglucosyl-1,2 distearoylglycerol <=> 24 CMP + 24 H+ + Stearoyllipoteichoic acid (n=24), linked, unsubstituted | cytosol | 2.7.8.12 | 440497_._10_._peg_._338 | -
stearoyl-lipoteichoic acid synthesis (n=24), linked, glucose substituted | 24 UDP-glucose + Stearoyllipoteichoic acid (n=24), linked, unsubstituted <=> 24 UDP + Stearoyllipoteichoic acid (n=24), linked, glucose substituted | cytosol | 2.4.1.52 | 440497_._10_._peg_._334 | -
stearoyl-lipoteichoic acid synthesis (n=24), unlinked, D-alanine substituted | 24 ATP + 24 D-Alanine + Stearoyllipoteichoic acid (n=24), linked, unsubstituted => 24 PPi + 24 AMP + 48 H+ + Stearoyllipoteichoic acid (n=24), linked, D-alanine substituted | cytosol | - | 440497_._10_._peg_._860 | -
stearoyl-lipoteichoic acid synthesis (n=24), linked, N-acetylglucosamine substituted | 24 UDP-N-acetylglucosamine + Stearoyllipoteichoic acid (n=24), linked, unsubstituted => 24 UDP + Stearoyllipoteichoic acid (n=24), linked, N-acetyl-D-glucosamine | cytosol | 2.7.8.- | - | -
anteisoheptadecanoyl-glycerol-3-phosphate O-acyltransferase | Glycerol-3-phosphate + fa12coa => CoA + 1-anteisoheptadecanoyl-sn-glycerol 3-phosphate | cytosol | 2.3.1.15 | - | -
anteisoheptadecanoyl-1-acylglycerol-3-phosphate O-acyltransferase | fa12coa + 1-anteisoheptadecanoyl-sn-glycerol 3-phosphate => CoA + H+ + 1,2-dianteisoheptadecanoyl-sn-glycerol 3-phosphate | cytosol | 2.3.1.51 | - | -
anteisoheptadecanoyl-phosphatidate cytidylyltransferase | CTP + 1,2-dianteisoheptadecanoyl-sn-glycerol 3-phosphate <=> PPi + H+ + CDP-1,2-dianteisoheptadecanoylglycerol | cytosol | 2.7.7.41 | 440497_._10_._peg_._1101 | -
anteisoheptadecanoyl-CDPdiacylglycerol-serine O-phosphatidyltransferase | L-Serine + CDP-1,2-dianteisoheptadecanoylglycerol => CMP + 2 H+ + Dianteisoheptadecanoylphosphatidylserine | cytosol | 2.7.8.8 | - | -
anteisoheptadecanoyl-phosphatidylserine decarboxylase | 2 H+ + Dianteisoheptadecanoylphosphatidylserine => CO2 + Dianteisoheptadecanoylphosphatidylethanolamine | cytosol | 4.1.1.65 | - | -
anteisoheptadecanoyl-Diacylglycerol kinase | ADP + 1,2-dianteisoheptadecanoyl-sn-glycerol 3-phosphate => ATP + 1,2-Dianteisoheptadecanoyl-sn-glycerol | cytosol | 2.7.1.107 | - | -
anteisoheptadecanoyl-UDP-glucosyltransferase (monoglucosyl) | UDP-glucose + 1,2-Dianteisoheptadecanoyl-sn-glycerol => UDP + Monoglucosyl-1,2 dianteisoheptadecanoylglycerol | cytosol | - | - | -
anteisoheptadecanoyl-UDP-glucosyltransferase (diglucosyl) | UDP-glucose + Monoglucosyl-1,2 dianteisoheptadecanoylglycerol => UDP + Diglucosyl-1,2 dianteisoheptadecanoylglycerol | cytosol | - | - | -
anteisoheptadecanoyl-lipoteichoic acid synthesis (n=24), linked, unsubstituted | 24 CDPglycerol + Diglucosyl-1,2 dianteisoheptadecanoylglycerol <=> 24 CMP + 24 H+ + Anteisoheptadecanoyllipoteichoic acid (n=24), linked, unsubstituted | cytosol | 2.7.8.12 | 440497_._10_._peg_._338 | -
anteisoheptadecanoyl-lipoteichoic acid synthesis (n=24), linked, glucose substituted | 24 UDP-glucose + Anteisoheptadecanoyllipoteichoic acid (n=24), linked, unsubstituted <=> 24 UDP + Anteisoheptadecanoyllipoteichoic acid (n=24), linked, glucose substituted | cytosol | 2.4.1.52 | 440497_._10_._peg_._334 | -
anteisoheptadecanoyl-lipoteichoic acid synthesis (n=24), unlinked, D-alanine substituted | 24 ATP + 24 D-Alanine + Anteisoheptadecanoyllipoteichoic acid (n=24), linked, unsubstituted => 24 PPi + 24 AMP + 48 H+ + Anteisoheptadecanoyllipoteichoic acid (n=24), linked, D-alanine substituted | cytosol | - | 440497_._10_._peg_._860 | -
anteisoheptadecanoyl-lipoteichoic acid synthesis (n=24), linked, N-acetylglucosamine substituted | 24 UDP-N-acetylglucosamine + Anteisoheptadecanoyllipoteichoic acid (n=24), linked, unsubstituted => 24 UDP + Anteisoheptadecanoyllipoteichoic acid (n=24), linked, N-acetyl-D-glucosamine | cytosol | 2.7.8.- | - | -
isoheptadecanoyl-glycerol-3-phosphate O-acyltransferase | Glycerol-3-phosphate + fa11coa => CoA + 1-isoheptadecanoyl-sn-glycerol 3-phosphate | cytosol | 2.3.1.15 | - | -
isoheptadecanoyl-1-acylglycerol-3-phosphate O-acyltransferase | fa11coa + 1-isoheptadecanoyl-sn-glycerol 3-phosphate => CoA + H+ + 1,2-diisoheptadecanoyl-sn-glycerol 3-phosphate | cytosol | 2.3.1.51 | - | -
isoheptadecanoyl-phosphatidate cytidylyltransferase | CTP + 1,2-diisoheptadecanoyl-sn-glycerol 3-phosphate <=> PPi + H+ + CDP-1,2-diisoheptadecanoylglycerol | cytosol | 2.7.7.41 | 440497_._10_._peg_._1101 | -
isoheptadecanoyl-CDPdiacylglycerol-serine O-phosphatidyltransferase | L-Serine + CDP-1,2-diisoheptadecanoylglycerol => CMP + 2 H+ + Diisoheptadecanoylphosphatidylserine | cytosol | 2.7.8.8 | - | -
isoheptadecanoyl-phosphatidylserine decarboxylase | 2 H+ + Diisoheptadecanoylphosphatidylserine => CO2 + Diisoheptadecanoylphosphatidylethanolamine | cytosol | 4.1.1.65 | - | -
isoheptadecanoyl-Diacylglycerol kinase | ADP + 1,2-diisoheptadecanoyl-sn-glycerol 3-phosphate => ATP + 1,2-Diisoheptadecanoyl-sn-glycerol | cytosol | 2.7.1.107 | - | -
isoheptadecanoyl-UDP-glucosyltransferase (monoglucosyl) | UDP-glucose + 1,2-Diisoheptadecanoyl-sn-glycerol => UDP + Monoglucosyl-1,2 diisoheptadecanoylglycerol | cytosol | - | - | -
isoheptadecanoyl-UDP-glucosyltransferase (diglucosyl) | UDP-glucose + Monoglucosyl-1,2 diisoheptadecanoylglycerol => UDP + Diglucosyl-1,2 diisoheptadecanoylglycerol | cytosol | - | - | -
isoheptadecanoyl-lipoteichoic acid synthesis (n=24), linked, unsubstituted | 24 CDPglycerol + Diglucosyl-1,2 diisoheptadecanoylglycerol <=> 24 CMP + 24 H+ + Isoheptadecanoyllipoteichoic acid (n=24), linked, unsubstituted | cytosol | 2.7.8.12 | 440497_._10_._peg_._338 | -
isoheptadecanoyl-lipoteichoic acid synthesis (n=24), linked, glucose substituted | 24 UDP-glucose + Isoheptadecanoyllipoteichoic acid (n=24), linked, unsubstituted <=> 24 UDP + Isoheptadecanoyllipoteichoic acid (n=24), linked, glucose substituted | cytosol | 2.4.1.52 | 440497_._10_._peg_._334 | -
isoheptadecanoyl-lipoteichoic acid synthesis (n=24), unlinked, D-alanine substituted | 24 ATP + 24 D-Alanine + Isoheptadecanoyllipoteichoic acid (n=24), linked, unsubstituted => 24 PPi + 24 AMP + 48 H+ + Isoheptadecanoyllipoteichoic acid (n=24), linked, D-alanine substituted | cytosol | - | 440497_._10_._peg_._860 | -
isoheptadecanoyl-lipoteichoic acid synthesis (n=24), linked, N-acetylglucosamine substituted | 24 UDP-N-acetylglucosamine + Isoheptadecanoyllipoteichoic acid (n=24), linked, unsubstituted => 24 UDP + Isoheptadecanoyllipoteichoic acid (n=24), linked, N-acetyl-D-glucosamine | cytosol | 2.7.8.- | - | -
NADH dehydrogenase (menaquinone-8 & 0 protons) | NADH + H+ + Menaquinone 8 => NAD + Menaquinol 8 | cytosol | 1.6.5.3 | 440497_._10_._peg_._1371 or 440497_._10_._peg_._243 | -
quinone reductase | NADH + H+ + 2-Demethylmenaquinone 8 <=> NAD + 2-Demethylmenaquinol 8 | cytosol | 1.6.5.2, 1.6.5.3 | 440497_._10_._peg_._1371 or 440497_._10_._peg_._243 | -
rxn03185 | CMP-N-acetylneuraminate + GD1a <=> CMP + H+ + GT1b | cytosol | 2.4.99.8 | 440497_._10_._peg_._1272 | -
ATP:sedoheptulose 1-phosphotransferase | ATP + Volemulose <=> ADP + Sedoheptulose 1-phosphate | cytosol | 2.7.1.3 | 440497_._10_._peg_._380 | -
reduced-riboflavin:NAD+ oxidoreductase | NADH + 2 H+ + Riboflavin <=> NAD + Reduced riboflavin | cytosol | 1.5.1.30, 1.5.1.41 | 440497_._10_._peg_._1269 | -
NAD kinase (dTTP) | NAD + TTP <=> NADP + H+ + dTDP | cytosol | 2.7.1.23 | 440497_._10_._peg_._1167 | -
methionyl aminopeptidase | H2O + gly-pro-L => Glycine + L-Proline | cytosol | - | 440497_._10_._peg_._1137 or 440497_._10_._peg_._1265 | -
isotetradecanoyl-phosphatidate cytidylyltransferase | CTP + 1,2-diisotetradecanoyl-sn-glycerol 3-phosphate <=> PPi + H+ + CDP-1,2-diisotetradecanoylglycerol | cytosol | 2.7.7.41 | 440497_._10_._peg_._1101 | -
lactate oxidation | L-Lactate + Ubiquinone-8 => Pyruvate + Ubiquinol-8 | cytosol | 1.1.2.3 | 440497_._10_._peg_._1038 | -
Biuret amidohydrolase | H2O + H+ + Biuret <=> CO2 + NH3 + Urea | cytosol | 3.5.1.84 | 440497_._10_._peg_._230 or 440497_._10_._peg_._575 | -
Undecaprenyl-diphospho-N-acetylmuramoyl-(N-acetylglucosamine)- | ATP + NH3 + Undecaprenyl-diphospho-N-acetylmuramoyl-(N-acetylglucosamine)-L-alanyl-D-glutamyl-L-lysyl-D-alanyl-D-alanine => ADP + Phosphate + H+ + Undecaprenyl-diphospho-N-acetylmuramoyl-(N-acetylglucosamine)-L-alanyl-D-glutaminyl-L-lysyl-D-alanyl-D-alanine | cytosol | 6.3.1.2 | 440497_._10_._peg_._671 | -
guanylate kinase (GMP:dATP) | H+ + dATP + GMP <=> GDP + dADP | cytosol | - | 440497_._10_._peg_._1276 | -
rxn03282 | NAD + 5beta-Cholestane-3alpha,7alpha,26-triol <=> NADH + H+ + 3alpha,7alpha-Dihydroxy-5beta-cholestan-26-al | cytosol | 1.1.1.1 | 440497_._10_._peg_._1475 or 440497_._10_._peg_._1571 or 440497_._10_._peg_._1573 | -
Isomaltose 6-alpha-D-glucanohydrolase | H2O + Brachiose => 2 D-Glucose | cytosol | 3.2.1.10 | 440497_._10_._peg_._880 | -
Maltodextrin glucosidase (maltopentaose) | H2O + Maltopentaose <=> D-Glucose + Maltotetraose | cytosol | - | 440497_._10_._peg_._880 | -
Maltodextrin glucosidase (maltohexaose) | H2O + Maltohexaose <=> D-Glucose + Maltopentaose | cytosol | - | 440497_._10_._peg_._880 | -
Maltodextrin glucosidase (maltotetraose) | H2O + Maltotetraose <=> D-Glucose + Amylotriose | cytosol | - | 440497_._10_._peg_._880 | -
D-glucose aldose-ketose-isomerase | D-Glucose <=> D-Fructose | cytosol | 5.3.1.5 | 440497_._10_._peg_._651 | -
ATP:D-fructose 6-phosphotransferase | ATP + D-Fructose <=> ADP + H+ + D-fructose-6-phosphate | cytosol | 2.7.1.1, 2.7.1.4 | 440497_._10_._peg_._448 | -
ITP:D-fructose-6-phosphate 1-phosphotransferase | ITP + D-fructose-6-phosphate <=> H+ + IDP + D-fructose-1,6-bisphosphate | cytosol | 2.7.1.11 | 440497_._10_._peg_._839 or 440497_._10_._peg_._840 | -
UTP:D-fructose-6-phosphate 1-phosphotransferase | UTP + D-fructose-6-phosphate <=> UDP + H+ + D-fructose-1,6-bisphosphate | cytosol | 2.7.1.11 | 440497_._10_._peg_._839 or 440497_._10_._peg_._840 | -
ADP:D-fructose-6-phosphate 1-phosphotransferase | ADP + D-fructose-6-phosphate <=> AMP + 2 H+ + D-fructose-1,6-bisphosphate | cytosol | 2.7.1.146 | 440497_._10_._peg_._1118 or 440497_._10_._peg_._1485 | -